L_lactis_NZ9000 (DriesClose/Validation-PaRMMoSaHN): photorespiration II
Organism: an organism or community that the file does not name
4 reactions and 3 genes.

1. 2-Phospho-D-glycerate 2,3-phosphomutase, EC 5.4.2.11, 3.1.3.13
   2-Phospho-D-glycerate <=> 3-Phosphoglycerate  (cytosol)
   Genes: KDHFCO_01880

2. L-Serine:glyoxylate aminotransferase, EC 2.6.1.45
   Glyoxalate + L-Serine <=> Glycine + Hydroxypyruvate  (cytosol)
   Genes: KDHFCO_02425

3. 5,10-Methylenetetrahydrofolate:glycine hydroxymethyltransferase, EC 2.1.2.1
   H2O + Glycine + 5-10-Methylenetetrahydrofolate <=> L-Serine + Tetrahydrofolate  (cytosol)
   Genes: KDHFCO_02995

4. 5,10-methylenetetrahydromethanopterin:glycine hydroxymethyltransferase, EC 2.1.2.1
   L-Serine + H4MPT => H2O + Glycine + 5,10-Methylenetetrahydromethanopterin  (cytosol)
   Genes: KDHFCO_02995 Closed in the default model.